One subsystem of 28052.0 (lanl/friendlyNets), a genome-scale metabolic model of Lachnospira pectinoschiza: 40 reactions and 31 genes.
The model file names no subsystems; reactions are grouped by the subsystem or pathway that their identifiers have in BiGG, VMH, KEGG or MetaCyc, so a group may be only a fragment of its pathway.

- CMP + ATP + H+ ⇌ CDP + ADP in the cytosol. ATP:CMP phosphotransferase (EC 2.7.4.14, 2.7.4.25), encoded by WP_022502866.1 or WP_055174529.1 or WP_022501770.1 or WP_055307210.1 or WP_022502205.1.
- CDP + trdrd → H2O + dCDP + trdox in the cytosol. 2'-Deoxycytidine diphosphate:oxidized-thioredoxin 2'-oxidoreductase (EC 1.17.4.1), no gene assigned.
- dCMP + ATP + H+ ⇌ dCDP + ADP in the cytosol. ATP:dCMP phosphotransferase (EC 2.7.4.14, 2.7.4.25), encoded by WP_022502866.1 or WP_055174529.1 or WP_022501770.1 or WP_055307210.1 or WP_022502205.1.
- dCTP + Cytidine ⇌ CMP + H+ + dCDP in the cytosol. dCTP:cytidine 5'-phosphotransferase (EC 2.7.1.48), encoded by WP_022503110.1.
- Uridine + dCTP ⇌ H+ + UMP + dCDP in the cytosol. dCTP:uridine 5'-phosphotransferase (EC 2.7.1.48), encoded by WP_022503110.1.
- dATP + Uridine ⇌ dADP + H+ + UMP in the cytosol. dATP:uridine 5'-phosphotransferase (EC 2.7.1.48), encoded by WP_022503110.1.
- dGTP + Uridine ⇌ H+ + UMP + dGDP in the cytosol. dGTP:uridine 5'-phosphotransferase (EC 2.7.1.48), encoded by WP_022503110.1.
- ATP + H+ + UMP ⇌ ADP + UDP in the cytosol. ATP:UMP phosphotransferase (EC 2.7.4.14, 2.7.4.22, 2.7.4.4), encoded by WP_022502672.1.
- Uridine + dUTP ⇌ H+ + UMP + dUDP in the cytosol. dUTP:uridine 5'-phosphotransferase (EC 2.7.1.48), encoded by WP_022503110.1.
- dUTP + Cytidine ⇌ dUDP + CMP + H+ in the cytosol. dUTP:cytidine 5'-phosphotransferase (EC 2.7.1.48), encoded by WP_022503110.1.
- dGTP + Cytidine ⇌ CMP + H+ + dGDP in the cytosol. dGTP:cytidine 5'-phosphotransferase (EC 2.7.1.48), encoded by WP_022503110.1.
- dATP + Cytidine ⇌ CMP + H+ + dADP in the cytosol. dATP:cytidine 5'-phosphotransferase (EC 2.7.1.48), encoded by WP_022503110.1.
- NADPH + H+ + trdox ⇌ NADP + trdrd in the cytosol. NADPH:oxidized-thioredoxin oxidoreductase (EC 1.6.4.5, 1.8.1.9), encoded by WP_070101464.1 or WP_055307049.1.
- trdrd + CTP → trdox + H2O + dCTP in the cytosol. 2'-Deoxyuridine 5'-triphosphate:oxydized-thioredoxin 2'-oxidoreductase (EC 1.17.4.2), encoded by WP_055306187.1.
- UTP + trdrd → H2O + dUTP + trdox in the cytosol. 2'-Deoxyuridine 5'-triphosphate:oxydized-thioredoxin 2'-oxidoreductase (EC 1.17.4.2), encoded by WP_055306187.1.
- H2O + dUTP → PPi + 2 H+ + dUMP in the cytosol. dUTP nucleotidohydrolase (EC 3.6.1.19, 3.6.1.23), encoded by WP_022502263.1.
- ATP + CDP → ADP + CTP in the cytosol. ATP:CDP phosphotransferase (EC 2.7.4.6), no gene assigned.
- H2O + H+ + dCMP → dUMP + NH3 in the cytosol. dCMP aminohydrolase (EC 3.5.4.12), encoded by WP_022501455.1.
- S-Dihydroorotate + H2O ⇌ N-Carbamoyl-L-aspartate + H+ in the cytosol. (S)-Dihydroorotate amidohydrolase (EC 3.5.2.3), encoded by WP_242858658.1 or WP_242854159.1.
- Thymidine + Phosphate ⇌ Thymine + deoxyribose-1-phosphate in the cytosol. thymidine:phosphate deoxy-alpha-D-ribosyltransferase (EC 2.4.2.2, 2.4.2.4), encoded by WP_055306637.1.
- Phosphate + Deoxyuridine ⇌ Uracil + deoxyribose-1-phosphate in the cytosol. deoxyuridine:orthophosphate 2-deoxy-D-ribosyltransferase (EC 2.4.2.1, 2.4.2.23, 2.4.2.3), encoded by WP_055306637.1 or WP_055306671.1.
- Uracil + PRPP → PPi + H+ + UMP in the cytosol. UMP:diphosphate phospho-alpha-D-ribosyltransferase (EC 2.4.2.9), encoded by WP_022502998.1.
- Phosphate + Uridine ⇌ Uracil + Ribose 1-phosphate in the cytosol. Uridine:phosphate alpha-D-ribosyltransferase (EC 2.4.2.2, 2.4.2.3), encoded by WP_055306637.1.
- Phosphate + Cytidine ⇌ Cytosine + Ribose 1-phosphate in the cytosol. Cytidine:orthophosphate alpha-D-ribosyltransferase (EC 2.4.2.2), encoded by WP_055306637.1.
- Cytosine + H2O + H+ → Uracil + NH3 in the cytosol. Cytosine aminohydrolase (EC 3.5.4.1), encoded by WP_055306347.1.
- TTP + Cytidine → CMP + H+ + dTDP in the cytosol. dTTP:cytidine 5'-phosphotransferase (EC 2.7.1.48), encoded by WP_022503110.1.
- 5-Methylcytosine + H2O + H+ → NH3 + Thymine in the cytosol. 5-Methylcytosine aminohydrolase (EC 3.5.4.1), encoded by WP_055306347.1.
- UppppU + H2O → UTP + H+ + UMP in the cytosol. P1,P4-bis(5'-uridyl)-tetraphosphate uridylohydrolase (EC 3.6.1.17), encoded by WP_055306540.1.
- UTP + Uridine → UDP + H+ + UMP in the cytosol. UTP:uridine 5'-phosphotransferase (EC 2.7.1.48), encoded by WP_022503110.1.
- H2O + ATP + L-Glutamine + UTP → ADP + Phosphate + L-Glutamate + CTP + 2 H+ in the cytosol. UTP:L-glutamine amido-ligase (ADP-forming) (EC 6.3.4.2), encoded by WP_022501968.1.
- ATP + NH3 + UTP → ADP + Phosphate + CTP + 2 H+ in the cytosol. UTP:ammonia ligase(ADP-forming) (EC 6.3.4.2), encoded by WP_022501968.1.
- H2O + 2 ATP + L-Glutamine + H2CO3 → 2 ADP + Phosphate + L-Glutamate + 2 H+ + Carbamoylphosphate in the cytosol. hydrogen-carbonate:L-glutamine amido-ligase (ADP-forming, carbamate-phosphorylating) (EC 6.3.5.5), encoded by WP_055174057.1 and WP_022205620.1.
- L-Aspartate + Carbamoylphosphate → Phosphate + H+ + N-Carbamoyl-L-aspartate in the cytosol. Carbamoyl-phosphate:L-aspartate carbamoyltransferase (EC 2.1.3.2), encoded by WP_022501952.1 or WP_022503312.1 or WP_022503311.1 or WP_055173995.1.
- NAD + S-Dihydroorotate ⇌ NADH + H+ + Orotate in the cytosol. (S)-dihydroorotate:NAD+ oxidoreductase (EC 1.3.1.14, 1.3.3.2), encoded by WP_022501551.1 or WP_022501552.1.
- Orotate + PRPP → PPi + H+ + Orotidylic acid in the cytosol. Orotidine-5'-phosphate:diphosphate phospho-alpha-D-ribosyl-transferase (EC 2.4.2.10), encoded by WP_022502335.1.
- Orotidylic acid + H+ → UMP + CO2 in the cytosol. orotidine-5'-phosphate carboxy-lyase (UMP-forming) (EC 4.1.1.23), encoded by WP_055176331.1.
- Deoxycytidine + H2O + H+ → Deoxyuridine + NH3 in the cytosol. Deoxycytidine aminohydrolase (EC 3.5.4.14, 3.5.4.5), encoded by WP_055306585.1.
- H2O + H+ + Cytidine → NH3 + Uridine in the cytosol. Cytidine aminohydrolase (EC 3.5.4.5), encoded by WP_055306585.1.
- Uridine + TTP → H+ + UMP + dTDP in the cytosol. dTTP:uridine 5'-phosphotransferase (EC 2.7.1.48), encoded by WP_022503110.1.
- ATP + UDP → ADP + UTP in the cytosol. ATP:UDP phosphotransferase (EC 2.7.4.6), no gene assigned.

Genes: WP_022502866.1, WP_055174529.1, WP_022501770.1, WP_055307210.1, WP_022502205.1, WP_022503110.1, WP_055306187.1, WP_055176331.1, WP_055306347.1, WP_022501455.1, WP_022502335.1, WP_242858658.1, WP_242854159.1, WP_055306637.1, WP_022502998.1, WP_022501968.1, WP_022501952.1, WP_022503312.1, WP_022503311.1, WP_055173995.1, WP_055306540.1, WP_055174057.1, WP_022205620.1, WP_022501551.1, WP_022501552.1, WP_055306585.1, WP_022502672.1, WP_055306671.1, WP_022502263.1, WP_070101464.1, WP_055307049.1

Subsystem: Pyrimidine metabolism